One subsystem of Lactobacillus delbrueckii subsp. sunkii strain JCM 17838 (Tjmoutinho/Lactobacillus), a genome-scale metabolic model of Lactobacillus delbrueckii subsp. allosunkii: 4 reactions and 3 genes.
The model file names no subsystems; reactions are grouped by the subsystem or pathway that their identifiers have in BiGG, VMH, KEGG or MetaCyc, so a group may be only a fragment of its pathway.

reaction | equation | compartment | EC | gene rule | PMID
rxn04779 | H2O + H+ + Cyromazine <-> NH3 + N-Cyclopropylammeline | cytosol | 3.5.4.- | 1050107_._4_._peg_._316 | -
rxn04780 | H2O + H+ + N-Cyclopropylammeline <-> NH3 + N-Cyclopropylammelide | cytosol | 3.5.4.- | 1050107_._4_._peg_._316 | -
rxn04781 | H2O + H+ + N-Cyclopropylammelide <-> Cyanuric acid + Cyclopropylamine | cytosol | 3.5.4.- | 1050107_._4_._peg_._316 | -
biuret amidohydrolase | H2O + Biuret <-> NH3 + Allophanate | cytosol | 3.5.1.84 | 1050107_._4_._peg_._101 or 1050107_._4_._peg_._698 | -

Genes: 1050107_._4_._peg_._316, 1050107_._4_._peg_._101, 1050107_._4_._peg_._698

Subsystem: Atrazine degradation